nitrate reduction X (dissimilatory, periplasmic) in an organism or community that the file does not name
Subsystem of filtered-Reactions.tbl (DriesClose/Validation-PaRMMoSaHN), a genome-scale metabolic model of an organism or community that the file does not name. It holds 7 reactions and 1 gene.

- Glycerol-3-phosphate + Menaquinone 7 -> Glycerone-phosphate + mql7 in the cytosol. glycerol-3-phosphate dehydrogenase (menaquinone 7) (EC 1.1.5.3), encoded by MAHDIM_07115.
- Glycerol-3-phosphate + Ubiquinone-8 -> Glycerone-phosphate + Ubiquinol-8 in the cytosol. sn-glycerol 3-phosphate:ubiquinone-8 oxidoreductase (EC 1.1.5.3), encoded by MAHDIM_07115.
- Glycerol-3-phosphate + Menaquinone 8 -> Glycerone-phosphate + Menaquinol 8 in the cytosol. glycerol-3-phosphate dehydrogenase (menaquinone-8) (EC 1.1.5.3), encoded by MAHDIM_07115.
- Glycerol-3-phosphate + 2-Demethylmenaquinone 8 -> Glycerone-phosphate + 2-Demethylmenaquinol 8 in the cytosol. anaerobic glycerol-3-phosphate dehydrogenase (EC 1.1.5.3), encoded by MAHDIM_07115.
- Glycerol-3-phosphate + methylmenaquinone 7 -> Glycerone-phosphate + methymenaquinol 7 in the cytosol. glycerol-3-phosphate dehydrogenase (methylmenaquinone 7) (EC 1.1.5.3), encoded by MAHDIM_07115.
- Glycerol-3-phosphate + Q -> Glycerone-phosphate + QH2 in the cytosol. sn-glycerol 3-phosphate:ubiquinone oxidoreductase (EC 1.1.5.3), encoded by MAHDIM_07115.
- Glycerol-3-phosphate + Chinone -> Glycerone-phosphate + Quinol in the cytosol. sn-glycerol 3-phosphate:quinone oxidoreductase (EC 1.1.5.3), encoded by MAHDIM_07115.